Pathway: Nucleotide metabolism - Marmota marmota marmota (Alpine marmot)
KEGG pathway mmma01232
Organism: Marmota marmota marmota (Alpine marmot) (Eukaryotes > Animals > Mammals > Rodents)
Genes are placed on KEGG's reference pathway by orthology. The organism may not use every step.
Class: Pathway map

Deoxyribonucleotide biosynthesis, ADP/GDP/CDP/UDP => dATP/dGTP/dCTP/dUTP (module M00053, complete in this genome):
Step 1: ADP => dADP. dADP + Thioredoxin disulfide + H2O <=> Thioredoxin + ADP (R02017, EC 1.17.4.1). Catalysed by ribonucleoside-diphosphate reductase subunit M1: Rrm1 (107135576); ribonucleoside-diphosphate reductase subunit M2: Rrm2 (107137505), Rrm2b (107142842).
Step 2: dADP <=> dATP. ATP + dADP <=> ADP + dATP (R01137, EC 2.7.4.6). Catalysed by nucleoside-diphosphate kinase: Nme6 (107143525), Nme4 (107146788), Nme7 (107147405), Nme2 (107150435), 107154553; adenylate/nucleoside-diphosphate kinase: Ak9 (107151906).
Step 3: New starting compound: GDP => dGDP. dGDP + Thioredoxin disulfide + H2O <=> GDP + Thioredoxin (R02019, EC 1.17.4.1). Catalysed by ribonucleoside-diphosphate reductase subunit M1: Rrm1; ribonucleoside-diphosphate reductase subunit M2: Rrm2, Rrm2b.
Step 4: dGDP <=> dGTP. ATP + dGDP <=> ADP + dGTP (R01857, EC 2.7.4.6). Catalysed by nucleoside-diphosphate kinase: Nme6, Nme4, Nme7, Nme2, 107154553; adenylate/nucleoside-diphosphate kinase: Ak9.
Step 5: New starting compound: CDP => dCDP. dCDP + Thioredoxin disulfide + H2O <=> Thioredoxin + CDP (R02024, EC 1.17.4.1). Catalysed by ribonucleoside-diphosphate reductase subunit M1: Rrm1; ribonucleoside-diphosphate reductase subunit M2: Rrm2, Rrm2b.
Step 6: dCDP <=> dCTP. ATP + dCDP <=> ADP + dCTP (R02326, EC 2.7.4.6). Catalysed by nucleoside-diphosphate kinase: Nme6, Nme4, Nme7, Nme2, 107154553; adenylate/nucleoside-diphosphate kinase: Ak9.
Step 7: New starting compound: UDP <=> dUDP. dUDP + Thioredoxin disulfide + H2O <=> Thioredoxin + UDP (R02018, EC 1.17.4.1). Catalysed by ribonucleoside-diphosphate reductase subunit M1: Rrm1; ribonucleoside-diphosphate reductase subunit M2: Rrm2, Rrm2b.
Step 8: dUDP <=> dUTP. ATP + dUDP <=> ADP + dUTP (R02331, EC 2.7.4.6). Catalysed by nucleoside-diphosphate kinase: Nme6, Nme4, Nme7, Nme2, 107154553; adenylate/nucleoside-diphosphate kinase: Ak9.

Adenine ribonucleotide degradation, AMP => Urate (module M00958, complete in this genome):
Step 1: AMP => IMP. AMP + H2O <=> IMP + Ammonia (R00181, EC 3.5.4.6). Catalysed by AMP deaminase: Ampd3 (107135644), Ampd1 (107156176), Ampd2 (107158608).
Step 2: IMP => Inosine. IMP + H2O <=> Inosine + Orthophosphate (R01126, EC 3.1.3.5). Catalysed by 5'-nucleotidase: 107137479, 107139293, Nt5c1a (107141919), 107142750, Nt5c2 (107149852), Nt5dc4 (107154035), Nt5m (107157154), Nt5c (107157868); 5'-nucleotidase: Nt5e (107151605).
Step 3: From the substrate of step 1: AMP => Adenosine. AMP + H2O <=> Adenosine + Orthophosphate (R00183, EC 3.1.3.5). Catalysed by 5'-nucleotidase: 107137479, 107139293, Nt5c1a, 107142750, Nt5c2, Nt5dc4, Nt5m, Nt5c; 5'-nucleotidase: Nt5e.
Step 4: Adenosine => Inosine. Adenosine + H2O <=> Inosine + Ammonia (R01560, EC 3.5.4.4). Catalysed by purine-nucleoside/S-methyl-5'-thioadenosine phosphorylase / adenosine deaminase: 107141064; adenosine deaminase CECR1: Ada2 (107155030).
Step 5: Inosine <=> Hypoxanthine. Inosine + Orthophosphate <=> Hypoxanthine + alpha-D-Ribose 1-phosphate (R01863, EC 2.4.2.1). Catalysed by purine-nucleoside phosphorylase: Pnp (107138262); purine-nucleoside/S-methyl-5'-thioadenosine phosphorylase / adenosine deaminase: 107141064.
Step 6: Hypoxanthine => Xanthine. Hypoxanthine + NAD+ + H2O <=> Xanthine + NADH + H+ (R01768, EC 1.17.1.4). Catalysed by xanthine dehydrogenase/oxidase: Xdh (107137376). Alternatively: Hypoxanthine + Oxygen + H2O <=> Xanthine + Hydrogen peroxide (R01769, EC 1.17.3.2). Catalysed by xanthine dehydrogenase/oxidase: Xdh.
Step 7: Xanthine => Urate. Xanthine + NAD+ + H2O <=> Urate + NADH + H+ (R02103, EC 1.17.1.4). Catalysed by xanthine dehydrogenase/oxidase: Xdh. Alternatively: Xanthine + H2O + Oxygen <=> Urate + Hydrogen peroxide (R02107, EC 1.17.3.2). Catalysed by xanthine dehydrogenase/oxidase: Xdh.

Pyrimidine deoxyribonucleotide biosynthesis, UDP => dTTP (module M00938, complete in this genome):
Step 1: UDP <=> dUDP. Reaction R02018 (Rrm1, Rrm2, Rrm2b), as in step 7 of module M00053.
Step 2: dUDP <=> dUTP. Reaction R02331 (Nme6, Nme4, Nme7, Nme2, 107154553, Ak9), as in step 8 of module M00053.
Step 3: dUTP => dUMP. dUTP + H2O <=> dUMP + Diphosphate (R02100, EC 3.6.1.23). Catalysed by dUTP diphosphatase: Dut (107138123).
Step 4: dUMP => dTMP. dUMP + 5,10-Methylenetetrahydrofolate <=> Dihydrofolate + dTMP (R02101, EC 2.1.1.45). Catalysed by thymidylate synthase: Tyms (107139607).
Step 5: dTMP => dTDP. ATP + dTMP <=> ADP + dTDP (R02094, EC 2.7.4.9). Catalysed by dTMP kinase: Dtymk (107138443).
Step 6: dTDP <=> dTTP. ATP + dTDP <=> ADP + dTTP (R02093, EC 2.7.4.6). Catalysed by nucleoside-diphosphate kinase: Nme6, Nme4, Nme7, Nme2, 107154553; adenylate/nucleoside-diphosphate kinase: Ak9.

Adenine ribonucleotide biosynthesis, IMP => ADP,ATP (module M00049, complete in this genome):
Step 1: IMP => N6-(1,2-Dicarboxyethyl)-AMP. GTP + IMP + L-Aspartate <=> GDP + Orthophosphate + N6-(1,2-Dicarboxyethyl)-AMP (R01135, EC 6.3.4.4). Catalysed by adenylosuccinate synthase: Adss2 (107140470), Adss1 (107144930).
Step 2: N6-(1,2-Dicarboxyethyl)-AMP => AMP. N6-(1,2-Dicarboxyethyl)-AMP <=> Fumarate + AMP (R01083, EC 4.3.2.2). Catalysed by adenylosuccinate lyase: 107145128, Adsl (107155860).
Step 3: AMP <=> ADP. ATP + AMP <=> 2 ADP (R00127, EC 2.7.4.3). Catalysed by adenylate kinase: Ak4 (107141688), Ak2 (107141985), Ak5 (107146428), Ak7 (107150392), Ak1 (107152059), Ak8 (107152157), 107158348, 125619557; adenylate kinase: Ak6 (107139430), 125612050; adenylate/nucleoside-diphosphate kinase: Ak9. Alternatively: Nucleoside triphosphate + AMP <=> NDP + ADP (R00333, EC 2.7.4.10). Catalysed by nucleoside-triphosphate--adenylate kinase: Ak3 (107148242).
Step 4: ADP <=> ATP. ATP + NDP <=> ADP + Nucleoside triphosphate (R00331, EC 2.7.4.6). Catalysed by nucleoside-diphosphate kinase: Nme6, Nme4, Nme7, Nme2, 107154553; adenylate/nucleoside-diphosphate kinase: Ak9.

Guanine ribonucleotide biosynthesis, IMP => GDP,GTP (module M00050, complete in this genome):
Step 1: IMP => Xanthosine 5'-phosphate. IMP + NAD+ + H2O <=> Xanthosine 5'-phosphate + NADH + H+ (R01130, EC 1.1.1.205). Catalysed by IMP dehydrogenase: Impdh2 (107143500), Impdh1 (107144524).
Step 2: Xanthosine 5'-phosphate => GMP. ATP + Xanthosine 5'-phosphate + Ammonia <=> AMP + Diphosphate + GMP (R01230, EC 6.3.5.2). Catalysed by GMP synthase (glutamine-hydrolysing): Gmps (107143126). Alternatively: ATP + Xanthosine 5'-phosphate + L-Glutamine + H2O <=> AMP + Diphosphate + GMP + L-Glutamate (R01231, EC 6.3.5.2). Catalysed by GMP synthase (glutamine-hydrolysing): Gmps.
Step 3: GMP <=> GDP. ATP + GMP <=> ADP + GDP (R00332, EC 2.7.4.8). Catalysed by guanylate kinase: Guk1 (107153238).
Step 4: GDP <=> GTP. ATP + GDP <=> ADP + GTP (R00330, EC 2.7.4.6). Catalysed by nucleoside-diphosphate kinase: Nme6, Nme4, Nme7, Nme2, 107154553; adenylate/nucleoside-diphosphate kinase: Ak9.

Pyrimidine ribonucleotide biosynthesis, UMP => UDP/UTP,CDP/CTP (module M00052, complete in this genome):
Step 1: UMP <=> UDP. ATP + UMP <=> ADP + UDP (R00158, EC 2.7.4.14). Catalysed by UMP-CMP kinase: Cmpk1 (107141787); UMP-CMP kinase 2, mitochondrial: Cmpk2 (107137066).
Step 2: UDP <=> UTP. ATP + UDP <=> ADP + UTP (R00156, EC 2.7.4.6). Catalysed by nucleoside-diphosphate kinase: Nme6, Nme4, Nme7, Nme2, 107154553; adenylate/nucleoside-diphosphate kinase: Ak9.
Step 3: UTP => CTP. ATP + UTP + Ammonia <=> ADP + Orthophosphate + CTP (R00571, EC 6.3.4.2). Catalysed by CTP synthase: Ctps1 (107141898), Ctps2 (107144249). Alternatively: ATP + UTP + L-Glutamine + H2O <=> ADP + Orthophosphate + CTP + L-Glutamate (R00573, EC 6.3.4.2). Catalysed by CTP synthase: Ctps1, Ctps2.
Step 4: CTP <=> CDP. ATP + CDP <=> ADP + CTP (R00570, EC 2.7.4.6). Catalysed by nucleoside-diphosphate kinase: Nme6, Nme4, Nme7, Nme2, 107154553; adenylate/nucleoside-diphosphate kinase: Ak9.

Guanine ribonucleotide degradation, GMP => Urate (module M00959, complete in this genome):
Step 1: GMP => Guanosine. GMP + H2O <=> Guanosine + Orthophosphate (R01227, EC 3.1.3.5). Catalysed by 5'-nucleotidase: 107137479, 107139293, Nt5c1a, 107142750, Nt5c2, Nt5dc4, Nt5m, Nt5c; 5'-nucleotidase: Nt5e.
Step 2: Guanosine <=> Guanine. Guanosine + Orthophosphate <=> Guanine + alpha-D-Ribose 1-phosphate (R02147, EC 2.4.2.1). Catalysed by purine-nucleoside phosphorylase: Pnp; purine-nucleoside/S-methyl-5'-thioadenosine phosphorylase / adenosine deaminase: 107141064.
Step 3: Guanine => Xanthine. Guanine + H2O <=> Xanthine + Ammonia (R01676, EC 3.5.4.3). Catalysed by guanine deaminase: Gda (107148278).
Step 4: Xanthine => Urate. Reaction R02103 (Xdh), as in step 7 of module M00958. Alternatively: Reaction R02107 (Xdh), as in step 7 of module M00958.

Further reactions:
- ADP => AMP. ADP + H2O <=> AMP + Orthophosphate (R00122, EC 3.6.1.5). Catalysed by apyrase: Entpd3 (107145477), 107149751, 107149929, Entpd8 (107159203).
- Adenine <=> AMP. AMP + Diphosphate <=> Adenine + 5-Phospho-alpha-D-ribose 1-diphosphate (R00190, EC 2.4.2.7). Catalysed by adenine phosphoribosyltransferase: Aprt (107150821).
- Hypoxanthine => IMP. IMP + Diphosphate <=> Hypoxanthine + 5-Phospho-alpha-D-ribose 1-diphosphate (R01132, EC 2.4.2.8). Catalysed by hypoxanthine phosphoribosyltransferase: Hprt1 (107159565).
- GDP => GMP. GDP + H2O <=> GMP + Orthophosphate (R00328, EC 3.6.1.5, 3.6.1.6). Catalysed by apyrase: Entpd3, 107149751, 107149929, Entpd8; ectonucleoside triphosphate diphosphohydrolase 5/6: Entpd6 (107148494), Entpd5 (107149107); ectonucleoside triphosphate diphosphohydrolase 4: 107135256, Entpd4 (107153914).
- GMP => IMP. IMP + Ammonia + NADP+ <=> GMP + NADPH + H+ (R01134, EC 1.7.1.7). Catalysed by GMP reductase: Gmpr2 (107147651), Gmpr (107149382).
- Deoxyguanosine => dGMP. ATP + Deoxyguanosine <=> ADP + dGMP (R01967, EC 2.7.1.113). Catalysed by deoxycitidine/deoxyadenosine/deoxyguanosine kinase: Dck (107158810); deoxyguanosine kinase: Dguok (107154209).
- dGMP => Deoxyguanosine. dGMP + H2O <=> Deoxyguanosine + Orthophosphate (R01968, EC 3.1.3.5, 3.1.3.89). Catalysed by 5'-nucleotidase: 107137479, 107139293, Nt5c1a, 107142750, Nt5c2, Nt5dc4, Nt5m, Nt5c; 5'-deoxynucleotidase: Hddc2 (107155136); 5'-nucleotidase: Nt5e.
- Deoxyguanosine <=> Guanine. Deoxyguanosine + Orthophosphate <=> Guanine + 2-Deoxy-D-ribose 1-phosphate (R01969, EC 2.4.2.1). Catalysed by purine-nucleoside phosphorylase: Pnp.
- Guanine => GMP. GMP + Diphosphate <=> Guanine + 5-Phospho-alpha-D-ribose 1-diphosphate (R01229, EC 2.4.2.8). Catalysed by hypoxanthine phosphoribosyltransferase: Hprt1.
- dGMP <=> dGDP. ATP + dGMP <=> ADP + dGDP (R02090, EC 2.7.4.8). Catalysed by guanylate kinase: Guk1.
- CDP => CMP. CDP + H2O <=> CMP + Orthophosphate (R00514, EC 3.6.1.5). Catalysed by apyrase: Entpd3, 107149751, 107149929, Entpd8.
- UMP => Uridine. UMP + H2O <=> Uridine + Orthophosphate (R00963, EC 3.1.3.5). Catalysed by 5'-nucleotidase: 107137479, 107139293, Nt5c1a, 107142750, Nt5c2, Nt5dc4, Nt5m, Nt5c; 5'-nucleotidase: Nt5e.
- Uridine => UMP. ATP + Uridine <=> ADP + UMP (R00964, EC 2.7.1.48). Catalysed by uridine kinase: Uckl1 (107135918), Uck2 (107147248), Uck1 (107151986).
- Uridine => UMP. GTP + Uridine <=> GDP + UMP (R00968, EC 2.7.1.48). Catalysed by uridine kinase: Uckl1, Uck2, Uck1.
- Uridine <=> Uracil. Uridine + Orthophosphate <=> Uracil + alpha-D-Ribose 1-phosphate (R01876, EC 2.4.2.3). Catalysed by uridine phosphorylase: Upp2 (107136630), Upp1 (107146246).
- CMP => Cytidine. CMP + H2O <=> Cytidine + Orthophosphate (R00511, EC 3.1.3.5, 3.1.3.91). Catalysed by 5'-nucleotidase: 107137479, 107139293, Nt5c1a, 107142750, Nt5c2, Nt5dc4, Nt5m, Nt5c; 5'-nucleotidase: Nt5e; 7-methylguanosine nucleotidase: Nt5c3a (107146164), Nt5c3b (107150584).
- Cytidine => CMP. ATP + Cytidine <=> ADP + CMP (R00513, EC 2.7.1.48). Catalysed by uridine kinase: Uckl1, Uck2, Uck1.
- CMP <=> CDP. ATP + CMP <=> ADP + CDP (R00512, EC 2.7.4.14). Catalysed by UMP-CMP kinase: Cmpk1; UMP-CMP kinase 2, mitochondrial: Cmpk2.
- Cytidine => CMP. GTP + Cytidine <=> GDP + CMP (R00517, EC 2.7.1.48). Catalysed by uridine kinase: Uckl1, Uck2, Uck1.
- Cytidine => Uridine. Cytidine + H2O <=> Uridine + Ammonia (R01878, EC 3.5.4.5). Catalysed by cytidine deaminase: Cda (107142170).
- dCTP => dCMP. dCTP + H2O <=> dCMP + Diphosphate (R01668, EC 3.6.1.12). Catalysed by dCTP diphosphatase: Dctpp1 (107146948).
- dCMP => dUMP. dCMP + H2O <=> dUMP + Ammonia (R01663, EC 3.5.4.12). Catalysed by dCMP deaminase: Dctd (107142692).
- dUMP => dUDP. ATP + dUMP <=> ADP + dUDP (R02098, EC 2.7.4.9). Catalysed by dTMP kinase: Dtymk.
- dUMP => Deoxyuridine. dUMP + H2O <=> Deoxyuridine + Orthophosphate (R02102, EC 3.1.3.5, 3.1.3.89). Catalysed by 5'-nucleotidase: 107137479, 107139293, Nt5c1a, 107142750, Nt5c2, Nt5dc4, Nt5m, Nt5c; 5'-deoxynucleotidase: Hddc2; 5'-nucleotidase: Nt5e.
- Deoxyuridine => dUMP. ATP + Deoxyuridine <=> ADP + dUMP (R02099, EC 2.7.1.21). Catalysed by thymidine kinase: Tk2 (107144805), Tk1 (107157737).
- dCMP => Deoxycytidine. dCMP + H2O <=> Deoxycytidine + Orthophosphate (R01664, EC 3.1.3.5, 3.1.3.89). Catalysed by 5'-nucleotidase: 107137479, 107139293, Nt5c1a, 107142750, Nt5c2, Nt5dc4, Nt5m, Nt5c; 5'-deoxynucleotidase: Hddc2; 5'-nucleotidase: Nt5e.
- Deoxycytidine => dCMP. ATP + Deoxycytidine <=> ADP + dCMP (R01666, EC 2.7.1.74). Catalysed by deoxycitidine/deoxyadenosine/deoxyguanosine kinase: Dck.
- dCMP <=> dCDP. ATP + dCMP <=> ADP + dCDP (R01665, EC 2.7.4.14). Catalysed by UMP-CMP kinase: Cmpk1; UMP-CMP kinase 2, mitochondrial: Cmpk2.
- Deoxycytidine => Deoxyuridine. Deoxycytidine + H2O <=> Deoxyuridine + Ammonia (R02485, EC 3.5.4.5). Catalysed by cytidine deaminase: Cda.
- dTMP => Thymidine. dTMP + H2O <=> Thymidine + Orthophosphate (R01569, EC 3.1.3.5, 3.1.3.89). Catalysed by 5'-nucleotidase: 107137479, 107139293, Nt5c1a, 107142750, Nt5c2, Nt5dc4, Nt5m, Nt5c; 5'-deoxynucleotidase: Hddc2; 5'-nucleotidase: Nt5e.
- Thymidine => dTMP. ATP + Thymidine <=> ADP + dTMP (R01567, EC 2.7.1.21). Catalysed by thymidine kinase: Tk2, Tk1.
- Thymidine <=> Thymine. Thymidine + Orthophosphate <=> Thymine + 2-Deoxy-D-ribose 1-phosphate (R01570, EC 2.4.2.4). Catalysed by thymidine phosphorylase: Tymp (107160226).
- dTDP => dTMP. dTDP + H2O <=> dTMP + Orthophosphate (R02092, EC 3.6.1.5). Catalysed by apyrase: Entpd3, 107149751, 107149929, Entpd8.
- dTTP => dTDP. dTTP + H2O <=> dTDP + Orthophosphate (R02095, EC 3.6.1.5). Catalysed by apyrase: Entpd3, 107149751, 107149929, Entpd8.
- dTTP => dTMP. dTTP + H2O <=> dTMP + Diphosphate (R11323, EC 3.6.1.9, 3.6.1.-). Catalysed by ectonucleotide pyrophosphatase/phosphodiesterase family member 1/3: Enpp3 (107155415), Enpp1 (107155437); putative bifunctional nucleoside triphosphate pyrophosphatase / methyltransferase: Asmtl (107160185).
- Adenosine <=> AMP. ATP + Adenosine <=> ADP + AMP (R00185, EC 2.7.1.20). Catalysed by adenosine kinase: Adk (107158151).
- Adenosine <=> Adenine. Adenosine + Orthophosphate <=> Adenine + alpha-D-Ribose 1-phosphate (R01561, EC 2.4.2.1). Catalysed by purine-nucleoside phosphorylase: Pnp; purine-nucleoside/S-methyl-5'-thioadenosine phosphorylase / adenosine deaminase: 107141064.
- Xanthine => Xanthosine 5'-phosphate. Xanthosine 5'-phosphate + Diphosphate <=> Xanthine + 5-Phospho-alpha-D-ribose 1-diphosphate (R02142, EC 2.4.2.8). Catalysed by hypoxanthine phosphoribosyltransferase: Hprt1.
- Xanthosine 5'-phosphate => Xanthosine. Xanthosine 5'-phosphate + H2O <=> Xanthosine + Orthophosphate (R02719, EC 3.1.3.5). Catalysed by 5'-nucleotidase: 107137479, 107139293, Nt5c1a, 107142750, Nt5c2, Nt5dc4, Nt5m, Nt5c; 5'-nucleotidase: Nt5e.
- Xanthosine <=> Xanthine. Xanthosine + Orthophosphate <=> Xanthine + alpha-D-Ribose 1-phosphate (R02297, EC 2.4.2.1). Catalysed by purine-nucleoside phosphorylase: Pnp.
- ATP => ADP. ATP + H2O <=> ADP + Orthophosphate (R00086, EC 3.6.1.15, 3.6.1.5, 3.6.1.-). Catalysed by adenosinetriphosphatase: 107159114; apyrase: Entpd3, 107149751, 107149929, Entpd8; nucleoside-triphosphatase: Ntpcr (107157912).
- ATP => AMP. ATP + H2O <=> AMP + Diphosphate (R00087, EC 3.6.1.9). Catalysed by ectonucleotide pyrophosphatase/phosphodiesterase family member 1/3: Enpp3, Enpp1.
- GTP => GDP. GTP + H2O <=> GDP + Orthophosphate (R00335, EC 3.6.1.5). Catalysed by apyrase: Entpd3, 107149751, 107149929, Entpd8.
- GTP => GMP. GTP + H2O <=> GMP + Diphosphate (R00426, EC 3.6.1.9). Catalysed by ectonucleotide pyrophosphatase/phosphodiesterase family member 1/3: Enpp3, Enpp1.
- UTP => UDP. UTP + H2O <=> UDP + Orthophosphate (R00159, EC 3.6.1.5). Catalysed by apyrase: Entpd3, 107149751, 107149929, Entpd8.
- UTP => UMP. UTP + H2O <=> UMP + Diphosphate (R00662, EC 3.6.1.9, 3.6.1.-). Catalysed by ectonucleotide pyrophosphatase/phosphodiesterase family member 1/3: Enpp3, Enpp1; putative bifunctional nucleoside triphosphate pyrophosphatase / methyltransferase: Asmtl.
- CTP => CMP. CTP + H2O <=> CMP + Diphosphate (R00515, EC 3.6.1.9, 3.6.1.-). Catalysed by ectonucleotide pyrophosphatase/phosphodiesterase family member 1/3: Enpp3, Enpp1; putative bifunctional nucleoside triphosphate pyrophosphatase / methyltransferase: Asmtl.
- CTP => CDP. CTP + H2O <=> CDP + Orthophosphate (R00569, EC 3.6.1.5). Catalysed by apyrase: Entpd3, 107149751, 107149929, Entpd8.
- XTP => Xanthosine 5'-phosphate. XTP + H2O <=> Xanthosine 5'-phosphate + Diphosphate (R02720, EC 3.6.1.66). Catalysed by XTP/dITP diphosphohydrolase: Itpa (107139551).
- dIDP <=> dITP. ATP + dIDP <=> ADP + dITP (R03530, EC 2.7.4.6). Catalysed by nucleoside-diphosphate kinase: Nme6, Nme4, Nme7, Nme2, 107154553; adenylate/nucleoside-diphosphate kinase: Ak9.
- dITP => 2'-Deoxyinosine 5'-phosphate. dITP + H2O <=> 2'-Deoxyinosine 5'-phosphate + Diphosphate (R03531, EC 3.6.1.66). Catalysed by XTP/dITP diphosphohydrolase: Itpa.
- 2'-Deoxyinosine 5'-phosphate => Deoxyinosine. 2'-Deoxyinosine 5'-phosphate + H2O <=> Deoxyinosine + Orthophosphate (R12958, EC 3.1.3.5, 3.1.3.89). Catalysed by 5'-nucleotidase: 107137479, 107139293, Nt5c1a, 107142750, Nt5c2, Nt5dc4, Nt5m, Nt5c; 5'-deoxynucleotidase: Hddc2; 5'-nucleotidase: Nt5e.
- Deoxyinosine <=> Hypoxanthine. Deoxyinosine + Orthophosphate <=> Hypoxanthine + 2-Deoxy-D-ribose 1-phosphate (R02748, EC 2.4.2.1). Catalysed by purine-nucleoside phosphorylase: Pnp.
- dIDP => 2'-Deoxyinosine 5'-phosphate. dIDP + H2O <=> 2'-Deoxyinosine 5'-phosphate + Orthophosphate (R10235, EC 3.6.1.64). Catalysed by U8 snoRNA-decapping enzyme: 107143162, 107143400.
- ITP => IDP. ITP + H2O <=> IDP + Orthophosphate (R00719, EC 3.6.1.5). Catalysed by apyrase: Entpd3, 107149751, 107149929, Entpd8.
- IDP <=> ITP. ATP + IDP <=> ADP + ITP (R00722, EC 2.7.4.6). Catalysed by nucleoside-diphosphate kinase: Nme6, Nme4, Nme7, Nme2, 107154553; adenylate/nucleoside-diphosphate kinase: Ak9.
- IDP => IMP. IDP + H2O <=> IMP + Orthophosphate (R00961, EC 3.6.1.5, 3.6.1.6, 3.6.1.64). Catalysed by apyrase: Entpd3, 107149751, 107149929, Entpd8; ectonucleoside triphosphate diphosphohydrolase 5/6: Entpd6, Entpd5; ectonucleoside triphosphate diphosphohydrolase 4: 107135256, Entpd4; U8 snoRNA-decapping enzyme: 107143162, 107143400.
- dAMP <=> dADP. ATP + dAMP <=> ADP + dADP (R01547, EC 2.7.4.3). Catalysed by adenylate kinase: Ak4, Ak2, Ak5, Ak7, Ak1, Ak8, 107158348, 125619557; adenylate kinase: Ak6, 125612050; adenylate/nucleoside-diphosphate kinase: Ak9.
- dAMP => Deoxyadenosine. dAMP + H2O <=> Deoxyadenosine + Orthophosphate (R02088, EC 3.1.3.5, 3.1.3.89). Catalysed by 5'-nucleotidase: 107137479, 107139293, Nt5c1a, 107142750, Nt5c2, Nt5dc4, Nt5m, Nt5c; 5'-deoxynucleotidase: Hddc2; 5'-nucleotidase: Nt5e.
- Deoxyadenosine => dAMP. ATP + Deoxyadenosine <=> ADP + dAMP (R02089, EC 2.7.1.76). Catalysed by deoxycitidine/deoxyadenosine/deoxyguanosine kinase: Dck.
- Deoxyadenosine => Deoxyinosine. Deoxyadenosine + H2O <=> Deoxyinosine + Ammonia (R02556, EC 3.5.4.4). Catalysed by adenosine deaminase CECR1: Ada2.
- Deoxyadenosine <=> Adenine. Deoxyadenosine + Orthophosphate <=> Adenine + 2-Deoxy-D-ribose 1-phosphate (R02557, EC 2.4.2.1). Catalysed by purine-nucleoside phosphorylase: Pnp.

Modules complete in this genome:
- Adenine ribonucleotide biosynthesis, IMP => ADP,ATP (M00049)
- Guanine ribonucleotide biosynthesis, IMP => GDP,GTP (M00050)
- Pyrimidine ribonucleotide biosynthesis, UMP => UDP/UTP,CDP/CTP (M00052)
- Deoxyribonucleotide biosynthesis, ADP/GDP/CDP/UDP => dATP/dGTP/dCTP/dUTP (M00053)
- Pyrimidine deoxyribonucleotide biosynthesis, UDP => dTTP (M00938)
- Guanine ribonucleotide degradation, GMP => Urate (M00959)
- Adenine ribonucleotide degradation, AMP => Urate (M00958)
